A KEGG organism pathway
Organism: Enterococcus faecalis D32 (Prokaryotes > Bacteria > Bacilli > Enterococcus)
Projected from a reference pathway through KEGG orthologs, so not all of it need apply to this organism.

Reactions
* Hydrogen sulfide => L-Cysteine. O-Acetyl-L-serine + Hydrogen sulfide <=> L-Cysteine + Acetate (R00897, EC 2.5.1.47). Catalysed by cysteine synthase: EFD32_0228, EFD32_1327.

Name of this pathway: Sulfur cycle - Enterococcus faecalis D32
KEGG pathway efd01320
Class: Pathway map

Sulfur is one of the six most common chemical elements CHNOPS that constitute living organisms. This map shows a biogeochemical cycle of sulfur compounds and how different microorganisms are responsible for chemical transformations under different environments including atmospheric, hydrospheric and lithospheric environments. Details of chemical reactions and responsible enzymes are shown in map00920 for Sulfur metabolism. Here chemical transformations are represented by KEGG modules, including sulfur reduction from elemental sulfur to hydrogen sulfide by sulfur-reducing bacteria and archaea, sulfide oxidation from hydrogen sulfide to elemental sulfur by sulfur-oxidizing phototrophs, sulfur oxidataion from thiosulfate to sulfate by sulfur-oxidizing chemotrophs, dissimilatory sulfate reduction by sulfate-reducing bacteria and archaea, and assimilatory sulfate reduction by both prokaryotes and eukaryotes excluding animals.

Modules complete in this genome
* Cysteine biosynthesis, serine => cysteine (M00021)
